Exchange and demand reactions in an organism or community that the file does not name
Subsystem of Af4304 (TANG-Wentao/SRP_MetabolicModel), a genome-scale metabolic model of an organism or community that the file does not name. It holds 21 reactions.

Boundary reactions, extracellular space, both ways: Pyruvate; Cu2+; Na+; Phosphate; Succinate; H2O; D-Glucose; H+; H2S; L-Lactate; Butyrate; CO2; Glycerol; Formate; Sulfate; Ethanol; Propionate; H2; BDOH; Acetate.
Boundary reactions, cytosol, leaves the system: Biomass.